AL3-h (cdanielmachado/yeast_36_strains): Complex Alcohol Metabolism
Organism: Saccharomyces cerevisiae S288C
26 reactions and 18 genes.
The model file names no subsystems; reactions are grouped by the subsystem or pathway that their identifiers have in BiGG, VMH, KEGG or MetaCyc, so a group may be only a fragment of its pathway.

- 3-Carboxy-2-hydroxy-4-methylpentanoate + S-Adenosyl-L-methionine => 3 isopropylmalate methyl ester + S-Adenosyl-L-homocysteine in the cytosol. 3 Isopropylmalate 3 methyltransferase, encoded by TMT1.
- 3-Methyl-2-oxobutanoate + H+ => 2 methylpropanal + CO2 in the cytosol. 3 Methyl 2 oxobutanoate decarboxylase (EC 4.1.1.72), encoded by PDC1 or PDC5 or (PDC6 and PDC6).
- 2 methylpropanal + H+ + Nicotinamide adenine dinucleotide - reduced => Isobutyl alcohol + Nicotinamide adenine dinucleotide in the cytosol. Aldehyde dehydrogenase  isobutyl alcohol  NAD (EC 1.1.1.1), encoded by ADH1 or ADH5 or ADH4 or SFA1 or ADH2.
- Acetyl-CoA + Isobutyl alcohol => Coenzyme A + Isobutyl acetate in the cytosol. Alcohol Acetyltransferase  isobutyl alcohol, encoded by ATF1 or ATF2.
- H2O + Isobutyl acetate => Acetate + H+ + Isobutyl alcohol in the cytosol. Isobutyl acetate hydrolyzing esterase (EC 3.1), encoded by IAH1.
- 2 methylpropanal + H+ + Nicotinamide adenine dinucleotide phosphate - reduced => Isobutyl alcohol + Nicotinamide adenine dinucleotide phosphate in the cytosol. Aldehyde dehydrogenase  isobutyl alcohol  NADP (EC 1.1.1, 1.1.1.1, 1.1.1.21), encoded by CSG2 or ADH6.
- (S)-3-Methyl-2-oxopentanoate + H+ => 2 methylbutyraldehyde + CO2 in the cytosol. 3 Methyl 2 oxopentanoate decarboxylase (EC 4.1.1.72), encoded by PDC6 or THI3 or PDC1 or PDC5 or ARO10.
- 2 methylbutyraldehyde + H+ + Nicotinamide adenine dinucleotide - reduced => 2 methyl 1 butanol + Nicotinamide adenine dinucleotide in the cytosol. Aldehyde dehydrogenase  2 methylbutanol  NAD (EC 1.1.1.1, 1.1.1.2), encoded by ADH4 or ADH2 or ADH5 or SFA1 or ADH1.
- 2 methyl 1 butanol + Acetyl-CoA => 2 methylbutyl acetate + Coenzyme A in the cytosol. Alcohol Acetyltransferase  2 methylbutanol, encoded by ATF1 or ATF2.
- 2 methylbutyraldehyde + H+ + Nicotinamide adenine dinucleotide phosphate - reduced => 2 methyl 1 butanol + Nicotinamide adenine dinucleotide phosphate in the cytosol. Aldehyde dehydrogenase  2 methylbutanol  NADP (EC 1.1.1.2, 1.1.1.21), encoded by ADH6 or YPR1 or CSG2.
- 4-Methyl-2-oxopentanoate + H+ => 3 Methylbutanal + CO2 in the cytosol. 4 Methyl 2 oxopentanoate decarboxylase (EC 4.1.1.1), encoded by THI3 or ARO10.
- 3 Methylbutanal + H+ + Nicotinamide adenine dinucleotide - reduced => Isoamyl alcohol + Nicotinamide adenine dinucleotide in the cytosol. Aldehyde dehydrogenase  isoamyl alcohol  NAD (EC 1.1.1.1, 1.1.1.265), encoded by ADH1 or ADH4 or SFA1 or ADH2 or ADH5.
- Acetyl-CoA + Isoamyl alcohol => Coenzyme A + Isoamyl acetate in the cytosol. Alcohol Acetyltransferase  isoamyl alcohol (EC 2.3.1.84), encoded by ATF1 or ATF2.
- H2O + Isoamyl acetate => Acetate + H+ + Isoamyl alcohol in the cytosol. Isoamyl acetate hydrolyzing esterase (EC 3.1), encoded by IAH1.
- 3 Methylbutanal + H+ + Nicotinamide adenine dinucleotide phosphate - reduced => Isoamyl alcohol + Nicotinamide adenine dinucleotide phosphate in the cytosol. Aldehyde dehydrogenase  isoamyl alcohol  NADP (EC 1.1.1.265), encoded by ADH6 or CSG2.
- 2 methylbutyraldehyde + H+ + Nicotinamide adenine dinucleotide - reduced => 2 methyl 1 butanol + Nicotinamide adenine dinucleotide in the mitochondria. Aldehyde dehydrogenase  2 methylbutanol  NAD   mitochondrial (EC 1.1.1.1, 1.1.1.2), encoded by ADH3.
- 2 methylpropanal + H+ + Nicotinamide adenine dinucleotide - reduced => Isobutyl alcohol + Nicotinamide adenine dinucleotide in the mitochondria. Aldehyde dehydrogenase  isobutyl alcohol  NAD   mitochondrial (EC 1.1.1.1), encoded by ADH3.
- 3 Methylbutanal + H+ + Nicotinamide adenine dinucleotide - reduced => Isoamyl alcohol + Nicotinamide adenine dinucleotide in the mitochondria. Aldehyde dehydrogenase  isoamyl alcohol  NAD   mitochondrial (EC 1.1.1.1, 1.1.1.265), encoded by ADH3.
- H+ + Nicotinamide adenine dinucleotide - reduced + Phenylacetaldehyde => 2 phenylethanol + Nicotinamide adenine dinucleotide in the cytosol. Aldehyde dehydrogenase  2 phenylethanol  NAD (EC 1.1.1.1, 1.1.1.90), encoded by ADH1 or ADH2 or ADH4 or SFA1 or ADH5.
- 2 phenylethanol + Acetyl-CoA => Coenzyme A + Phenethyl acetate in the cytosol. Alcohol Acetyltransferase  Phenylethanol alcohol (EC 2.3.1.224), encoded by ATF1 or ATF2.
- H+ + Nicotinamide adenine dinucleotide - reduced + Phenylacetaldehyde => 2 phenylethanol + Nicotinamide adenine dinucleotide in the mitochondria. Aldehyde dehydrogenase  2 phenylethanol  NAD   mitochondrial (EC 1.1.1.1, 1.1.1.90), encoded by ADH3.
- H+ + Nicotinamide adenine dinucleotide phosphate - reduced + Phenylacetaldehyde => 2 phenylethanol + Nicotinamide adenine dinucleotide phosphate in the cytosol. Aldehyde dehydrogenase  2 phenylethanol  NADP (EC 1.1.1, 1.1.1.21), encoded by ADH6 or CSG2.
- H+ + Indole 3 acetaldehyde + Nicotinamide adenine dinucleotide - reduced => Indole 3 ethanol + Nicotinamide adenine dinucleotide in the cytosol. Aldehyde dehydrogenase  tryptophol  NAD (EC 1.1.1.190), encoded by ADH5 or SFA1 or ADH4 or ADH2 or ADH1.
- H+ + Indole 3 acetaldehyde + Nicotinamide adenine dinucleotide - reduced => Indole 3 ethanol + Nicotinamide adenine dinucleotide in the mitochondria. Aldehyde dehydrogenase  tryptophol  NAD   mitochondrial (EC 1.1.1.190), encoded by ADH3.
- Acetic ester + H2O => Acetate + Ethanol + H+ in the cytosol. Ethyl acetate hydrolyzing esterase, encoded by IAH1.
- Acetyl-CoA + Ethanol => Acetic ester + Coenzyme A in the cytosol. Alcohol Acetyltransferase  ethanol, encoded by ATF1 or ATF2.

Genes: TMT1, PDC1, PDC5, PDC6, THI3, ARO10, IAH1, ADH4, ADH2, ADH5, SFA1, ADH1, ADH3, ADH6, YPR1, CSG2, ATF1, ATF2